Model Exported from COBRA Toolbox (hongzhonglu/yeast_GEM_multi_omics_analysis): Transport [c, vm]
Organism: Saccharomyces cerevisiae S288C
14 reactions and 1 gene.

1. H2O transport, cytoplasm-vacuolar membrane
   H2O (s_0803) <-> H2O (s_2976)  (cytoplasm)

2. phosphate transport, cytoplasm-vacuolar membrane
   phosphate (s_1322) <-> phosphate (s_2977)  (cytoplasm)
   Genes: PHO91 [YNR013C]

3. H+ transport, cytoplasm-vacuolar membrane
   H+ (s_0794) <-> H+ (s_3164)  (cytoplasm)

4. ATP transport, cytoplasm-vacuolar membrane
   ATP (s_0434) <-> ATP (s_3341)  (cytoplasm)

5. ADP transport, cytoplasm-vacuolar membrane
   ADP (s_0394) <-> ADP (s_3342)  (cytoplasm)

6. carbon dioxide transport, cytoplasm-vacuolar membrane
   CO2 (s_0456) <-> CO2 (s_3165)  (cytoplasm)

7. 1-phosphatidyl-1D-myo-inositol 3,5-bisphosphate (1-16:0, 2-16:1) transport, vacuolar membrane-cytoplasm
   1-phosphatidyl-1D-myo-inositol 3,5-bisphosphate (1-16:0, 2-16:1) (s_3416) <-> 1-phosphatidyl-1D-myo-inositol 3,5-bisphosphate (1-16:0, 2-16:1) (s_3600)  (cytoplasm)

8. 1-phosphatidyl-1D-myo-inositol 3,5-bisphosphate (1-16:1, 2-16:1) transport, vacuolar membrane-cytoplasm
   1-phosphatidyl-1D-myo-inositol 3,5-bisphosphate (1-16:1, 2-16:1) (s_3417) <-> 1-phosphatidyl-1D-myo-inositol 3,5-bisphosphate (1-16:1, 2-16:1) (s_3601)  (cytoplasm)

9. 1-phosphatidyl-1D-myo-inositol 3,5-bisphosphate (1-18:0, 2-16:1) transport, vacuolar membrane-cytoplasm
   1-phosphatidyl-1D-myo-inositol 3,5-bisphosphate (1-18:0, 2-16:1) (s_3418) <-> 1-phosphatidyl-1D-myo-inositol 3,5-bisphosphate (1-18:0, 2-16:1) (s_3602)  (cytoplasm)

10. 1-phosphatidyl-1D-myo-inositol 3,5-bisphosphate (1-18:1, 2-16:1) transport, vacuolar membrane-cytoplasm
   1-phosphatidyl-1D-myo-inositol 3,5-bisphosphate (1-18:1, 2-16:1) (s_3419) <-> 1-phosphatidyl-1D-myo-inositol 3,5-bisphosphate (1-18:1, 2-16:1) (s_3603)  (cytoplasm)

11. 1-phosphatidyl-1D-myo-inositol 3,5-bisphosphate (1-16:0, 2-18:1) transport, vacuolar membrane-cytoplasm
   1-phosphatidyl-1D-myo-inositol 3,5-bisphosphate (1-16:0, 2-18:1) (s_3420) <-> 1-phosphatidyl-1D-myo-inositol 3,5-bisphosphate (1-16:0, 2-18:1) (s_3604)  (cytoplasm)

12. 1-phosphatidyl-1D-myo-inositol 3,5-bisphosphate (1-16:1, 2-18:1) transport, vacuolar membrane-cytoplasm
   1-phosphatidyl-1D-myo-inositol 3,5-bisphosphate (1-16:1, 2-18:1) (s_3421) <-> 1-phosphatidyl-1D-myo-inositol 3,5-bisphosphate (1-16:1, 2-18:1) (s_3605)  (cytoplasm)

13. 1-phosphatidyl-1D-myo-inositol 3,5-bisphosphate (1-18:0, 2-18:1) transport, vacuolar membrane-cytoplasm
   1-phosphatidyl-1D-myo-inositol 3,5-bisphosphate (1-18:0, 2-18:1) (s_3422) <-> 1-phosphatidyl-1D-myo-inositol 3,5-bisphosphate (1-18:0, 2-18:1) (s_3606)  (cytoplasm)

14. 1-phosphatidyl-1D-myo-inositol 3,5-bisphosphate (1-18:1, 2-18:1) transport, vacuolar membrane-cytoplasm
   1-phosphatidyl-1D-myo-inositol 3,5-bisphosphate (1-18:1, 2-18:1) (s_3423) <-> 1-phosphatidyl-1D-myo-inositol 3,5-bisphosphate (1-18:1, 2-18:1) (s_3607)  (cytoplasm)